One subsystem of bin_022 (David-Lee86/min-com-choc), a genome-scale metabolic model of an organism or community that the file does not name: 3 reactions and 2 genes.

1. ATP:L-methione S-adenosyltransferase
   ATP + L-methionine + H2O -> S-adenosyl-L-methionine + phosphate + diphosphate  (cytosol)
   Genes: bin_022_contig118_21986_23170_+

2. RXN-7605
   S-adenosyl-L-methionine + a demethylated methyl donor -> S-adenosyl-L-homocysteine + a methylated methyl donor + H+  (cytosol)

3. S-Adenosyl-L-homocysteine hydrolase
   S-adenosyl-L-homocysteine + H2O -> L-homocysteine + adenosine  (cytosol)
   Genes: bin_022_contig33_77662_78978_+

Subsystem: L-methionine degradation I (to L-homocysteine)